Folate metabolism in Escherichia coli KTE15
Subsystem of AGORA2 Escherichia coli KTE15, a genome-scale metabolic model of Escherichia coli KTE15, version 2.01. It holds 29 reactions and 34 genes.

1. 4-amino-4-deoxychorismate synthase, EC 2.6.1.85
   chorismate + L-glutamine -> 4-amino-4-deoxychorismate + L-glutamate  (cytosol)
   Genes: 1169334.3.1675_22.peg or 1169334.3.3538_21.peg
   MetaNetX MNXR30623

2. 4-aminobenzoate synthase, EC 4.1.3.38
   4-amino-4-deoxychorismate -> 4-Aminobenzoate + H+ + Pyruvate  (cytosol)
   Genes: 1169334.3.981.peg
   MetaNetX MNXR467

3. dihydropteroate synthase, EC 2.5.1.15
   2-Amino-4-hydroxy-6-hydroxymethyl-7,8-dihydropteridine + 4-Aminobenzoate -> Dihydropteroate + H2O  (cytosol)
   Genes: (WP_000764750.1 or WCU_RS09070) or WP_000445244.1
   MetaNetX MNXR1587

4. dihydrofolate synthase, EC 6.3.2.12
   ATP + Dihydropteroate + L-glutamate -> ADP + 7,8-Dihydrofolate + H+ + phosphate  (cytosol)
   Genes: 1169334.3.2283_11_19.peg
   MetaNetX MNXR32670

5. dihydrofolate reductase, EC 1.5.1.3
   7,8-Dihydrofolate + NADP+ <-> Folate + NADPH  (cytosol)
   Genes: WCU_RS17200 or (WP_000624375.1 or WCU_RS00775 or WCU_RS07840)
   MetaNetX MNXR2269

6. Dihydrofolate Reductase, EC 1.5.1.3
   7,8-Dihydrofolate + H+ + NADPH <-> NADP+ + 5,6,7,8-Tetrahydrofolate  (cytosol)
   Genes: 1169334.3.3450_12.peg or 1169334.3.4955_12.peg
   Rhea 15012; KEGG R00939; MetaNetX MNXR97401

7. 5-Formyltetrahydrofolate:L-glutamate N-formiminotransferase
   5-formyltetrahydrofolate(2-) + L-glutamate <-> H+ + N-Formyl-L-glutamate + 5,6,7,8-Tetrahydrofolate  (cytosol)
   Genes: WCU_RS07765 or WP_000004421.1

8. TetrahydrofolateL-glutamate gamma-ligase (ADP-forming), EC 6.3.2.17
   ATP + L-glutamate + 5,6,7,8-Tetrahydrofolate -> ADP + H+ + phosphate + Tetrahydrofolyl-[Glu](2)  (cytosol)
   Genes: 1169334.3.2283_11_19.peg
   MetaNetX MNXR82872

9. Glutamate formiminotransferase (EC 2.1.2.5) @ Glutamate formyltransferase
   5-Formiminotetrahydrofolate + L-glutamate <-> N-Formimidoyl-L-glutamate + H+ + 5,6,7,8-Tetrahydrofolate  (cytosol)
   Genes: WP_000004421.1 or WCU_RS07765
   MetaNetX MNXR32839

10. Glycine Cleavage System, EC 2.1.2.10
   Glycine + NAD+ + 5,6,7,8-Tetrahydrofolate -> CO2 + 5,10-Methylenetetrahydrofolate + NADH + Ammonium  (cytosol)
   Genes: WCU_RS12630 or WP_001028626.1
   MetaNetX MNXR83036

11. methylenetetrahydrofolate reductase NADPH2, EC 1.5.1.20
   5-Methyltetrahydrofolate + NADP+ <-> 2 H+ + 5,10-Methylenetetrahydrofolate + NADPH  (cytosol)
   Genes: WCU_RS04395 or WP_000007516.1
   MetaNetX MNXR3645

12. Methylenetetrahydrofolate Dehydrogenase (NADP), EC 1.5.1.5
   5,10-Methylenetetrahydrofolate + NADP+ <-> 5,10-Methenyltetrahydrofolate + NADPH  (cytosol)
   Genes: WCU_RS22695 and WCU_RS22695
   Rhea 22815; KEGG R01220; MetaNetX MNXR101749

13. aminomethyltransferase
   5-formyltetrahydrofolate(2-) + H+ <-> H2O + 5,10-Methenyltetrahydrofolate  (cytosol)
   Genes: WCU_RS12630 or WP_001028626.1
   MetaNetX MNXR2272

14. Methenyltetrahydrofolate Cyclohydrolase, EC 3.5.4.9
   H2O + 5,10-Methenyltetrahydrofolate <-> 10-Formyltetrahydrofolate + H+  (cytosol)
   Genes: WCU_RS22695 and WCU_RS22695
   Rhea 23703; KEGG R01655; MetaNetX MNXR101748

15. Folylpolyglutamate Synthetase (10Fthf), EC 6.3.2.17
   10-Formyltetrahydrofolate + ATP + 4 L-glutamate -> 10-formyltetrahydrofolate-[Glu](5) + ADP + 3 H2O + H+ + phosphate  (cytosol)
   Genes: WCU_RS13355 and WCU_RS13355
   MetaNetX MNXR81305

16. formyltetrahydrofolate deformylase, EC 3.5.1.10
   10-Formyltetrahydrofolate + H2O -> Formate + H+ + 5,6,7,8-Tetrahydrofolate  (cytosol)
   Genes: WCU_RS18530 or WP_000555849.1
   MetaNetX MNXR2317

17. rxn03005
   N2-Formyl-N1-(5-phospho-D-ribosyl)glycinamide + 2 H+ + 5,6,7,8-Tetrahydrofolate <-> N1-(5-Phospho-D-ribosyl)glycinamide + H2O + 5,10-Methenyltetrahydrofolate  (cytosol)
   Genes: WP_001028626.1 or WCU_RS12630

18. dihydropteroate synthase, EC 2.5.1.15
   2-Amino-4-hydroxy-6-hydroxymethyl-7,8-dihydropteridine diphosphate + 4-Aminobenzoate -> Dihydropteroate + Diphosphate  (cytosol)
   Genes: 1169334.3.3188.peg
   MetaNetX MNXR69004

19. alkaline phosphatase (Dihydroneopterin), EC 3.1.3.1
   7,8-dihydroneopterin 3-triphosphate(4-) + 3 H2O -> Dihydroneopterin + 2 H+ + 3 phosphate  (cytosol)
   Genes: WP_001295821.1 or WCU_RS23405
   MetaNetX MNXR603

20. dihydroneopterin aldolase, EC 4.1.2.25
   Dihydroneopterin -> 2-Amino-4-hydroxy-6-hydroxymethyl-7,8-dihydropteridine + glycolaldehyde  (cytosol)
   Genes: 1169334.3.3074_7.peg
   MetaNetX MNXR1567

21. 2-amino-4-hydroxy-6-hydroxymethyldihydropteridine diphosphokinase, EC 2.7.6.3
   2-Amino-4-hydroxy-6-hydroxymethyl-7,8-dihydropteridine + ATP -> 2-Amino-4-hydroxy-6-hydroxymethyl-7,8-dihydropteridine diphosphate + AMP + H+  (cytosol)
   Genes: 1169334.3.5060.peg
   MetaNetX MNXR55638

22. Meso-diaminopimelate D-dehydrogenase, EC 1.4.1.16
   meso-2,6-Diaminoheptanedioate + H2O + NADP+ <-> H+ + L-2-Amino-6-oxopimelate + NADPH + Ammonium  (cytosol)
   Genes: 1169334.3.2820.peg
   MetaNetX MNXR93769

23. Dihydroneopterin triphosphate pyrophosphatase, EC 3.6.1.-
   7,8-dihydroneopterin 3-triphosphate(4-) + H2O -> Dihydroneopterin monophosphate + H+ + Diphosphate  (cytosol)
   MetaNetX MNXR1717

24. Dihydroneopterin monophosphate dephosphorylase, EC 3.6.1.-
   Dihydroneopterin monophosphate + H2O -> Dihydroneopterin + phosphate  (cytosol)
   MetaNetX MNXR1716

25. 5-Formethyltetrahydrofolate Cyclo-Ligase, EC 6.3.3.2
   5-formyltetrahydrofolate(2-) + ATP -> ADP + 5,10-Methenyltetrahydrofolate + phosphate  (cytosol)
   Genes: WP_000192751.1 or WCU_RS10530
   Rhea 10491; KEGG R02301; MetaNetX MNXR99668

26. GTP 7, 8-8, 9-Dihydrolase, EC 3.5.4.16
   GTP + H2O -> Formamidopyrimidine nucleoside triphosphate  (cytosol)
   Genes: WCU_RS14150 or (WCU_RS05820 or WP_001065685.1)
   MetaNetX MNXR2834

27. Formamidopyrimidine Nucleoside Triphosphate 7, 8-8, 9-Dihydrolase, EC 3.5.4.16
   Formamidopyrimidine nucleoside triphosphate + H2O -> 2,5-Diaminopyrimidine nucleoside triphosphate + Formate + H+  (cytosol)
   Genes: WCU_RS14150 or (WP_001065685.1 or WCU_RS05820)
   MetaNetX MNXR85297

28. GTP 7, 8-8, 9-Dihydrolase, EC 3.5.4.16
   2,5-Diaminopyrimidine nucleoside triphosphate -> 2,5-Diamino-6-(5-triphosphoryl-3,4-trihydroxy-2-oxopentyl)- amino-4-oxopyrimidine  (cytosol)
   Genes: WCU_RS14150 or (WCU_RS05820 or WP_001065685.1)
   MetaNetX MNXR74388

29. 2-Amino-4-Hydroxy-6- (Erythro-1, 2, 3-Trihydroxypropyl) Dihydropteridine Triphosphate 7, 8-8, 9-Dihydrolase, EC 3.5.4.16
   7,8-dihydroneopterin 3-triphosphate(4-) + H2O -> 2,5-Diamino-6-(5-triphosphoryl-3,4-trihydroxy-2-oxopentyl)- amino-4-oxopyrimidine  (cytosol)
   Genes: WCU_RS14150 or (WP_001065685.1 or WCU_RS05820)
   MetaNetX MNXR74304

Genes: WCU_RS07765, WP_000004421.1, 1169334.3.981.peg, 1169334.3.1675_22.peg, 1169334.3.3538_21.peg, WP_001295821.1, WCU_RS23405, 1169334.3.2820.peg, WCU_RS17200, WP_000624375.1, WCU_RS00775, WCU_RS07840, 1169334.3.3450_12.peg, 1169334.3.4955_12.peg, 1169334.3.2283_11_19.peg, 1169334.3.3074_7.peg, WP_000764750.1, WCU_RS09070, WP_000445244.1, 1169334.3.3188.peg, WCU_RS12630, WP_001028626.1, WCU_RS13355, WP_000192751.1, WCU_RS10530, WCU_RS18530, WP_000555849.1, 1169334.3.5060.peg, WCU_RS04395, WP_000007516.1, WCU_RS22695, WCU_RS14150, WCU_RS05820, WP_001065685.1